Reactions with no subsystem in Streptococcus pyogenes MGAS1882
Subsystem of 1010840.4 (emmamglass/PATHGENN), a genome-scale metabolic model of Streptococcus pyogenes MGAS1882. It holds 39 reactions and 71 genes.
Identifiers like ssr:SALIVB_1124 are KEGG genes, often of other species, which seem to stand in for this genome's matching genes.

reaction | equation | compartment | EC | gene rule | PMID
N-Acetylmuramoyl-Ala amidohydrolase | N-Acetylmuramoyl-Ala + H2O ⇌ N-Acetyl-D-muramoate + L-Alanine | cytosol | 3.5.1.28 | ssr:SALIVB_1124 or aoe:Clos_2439 or ciu:G4D55_17695 or aur:HMPREF9243_1865 or cdj:BFC22_03470 | -
3'(2'),5'-BISPHOSPHATE-NUCLEOTIDASE-RXN | Adenosine 3-5-bisphosphate + H2O → AMP + Phosphate | cytosol | 3.1.3.7 | dal:Dalk_2742 or stx:MGAS1882_0570 or roc:HF520_08895 or kst:KSMBR1_2007 | -
ATP:adenylylsulfate 3'-phosphotransferase | Adenylylselenate + ATP ⇌ 3'-Phosphoadenylylselenate + ADP + H+ | cytosol | 2.7.1.25 | fer:FNB15_04195 or bvl:BF3285c1_0489 or gur:Gura_3828 or rpe:RPE_1761 | -
Purine-Nucleoside:Phosphate Ribosyltransferase | Purine + Ribose 1-phosphate → Nebularine + Phosphate | cytosol | 2.4.2.1 | spy:SPy_0892 or spy:SPy_0894 | -
Atp:L-Selenomethione S-Adenosyltransferase | Selenomethionine + H2O + ATP ⇌ Se-Adenosylselenomethionine + Phosphate + PPi + H+ | cytosol | 2.5.1.6 | spy:SPy_0538 or spm:spyM18_1372 | -
6-Phospho-Beta-D-Glucosyl-(1->4)-D-Glucose 6-Phosphoglucohydrolase | cellobiose 6-phoshate + H2O ⇌ beta-D-Glucose + beta-D-Glucose 6-phosphate | cytosol | 3.2.1.86 | stg:MGAS15252_1198 or spj:MGAS2096_Spy0489 or stx:MGAS1882_1019 | -
Citrate Oxaloacetate-Lyase (Forming Acetate From The Pro-S Carboxymethyl Group Of Citrate) | Citrate ⇌ Acetate + Oxaloacetate | cytosol | 4.1.3.6 | spy:SPy_1188 or stg:MGAS15252_0903 or stg:MGAS15252_0905 | -
O3-Acetyl-L-serine acetate-lyase (adding hydrogen sulfide) | O-Acetyl-L-serine + H2S2O3 + trdrd ⇌ Acetate + H+ + Sulfite + L-Cysteine + trdox | cytosol | 2.5.1.47, 2.5.1.49 | spf:SpyM50462 or mbry:B1812_01580 | -
Acetate:citrate-(pro-3S)-lyase(thiol-form) ligase (AMP-forming) | Citrate (pro-3S)-lyase (thiol form) + ATP + Acetate ⇌ Citrate (pro-3S)-lyase (acetyl form) + PPi + AMP + H+ | cytosol | 6.2.1.22 | stg:MGAS15252_0908 | -
Hydrogen Sulfide Nadp Oxidoreductase | 3 H2O + NADP + H2S ⇌ NADPH + 5 H+ + Sulfite | cytosol | - | rpc:RPC_0660 or ble:BleG1_0799 | -
2'-Deoxyribonucleoside Triphosphate:Oxydized-Thioredoxin 2'-Oxidoreductase | 2'-Deoxyribonucleoside triphosphate + H2O + trdox ⇌ Ribonucleoside triphosphate + trdrd | cytosol | 1.17.4.2 | cace:CACET_c36640 | -
UDP-N-acetyl-D-glucosamine:protein-O-beta-N-acetyl-D-glucosaminyl transferase | [Protein]-L-serine + UDP-N-acetylglucosamine ⇌ [Protein]-3-O-(N-acetyl-D-glucosaminyl)-L-serine + UDP | cytosol | 2.4.1.255 | boh:AKI39_10420 | -
Udp-Glucose:1,2-Diacyl-3-O-(Alpha-D-Glucopyranosyl)-Sn-Glycerol (1->2) Glucosyltransferase | 1,2-Diacyl-3-O-(alpha-D-glucopyranosyl)-sn-glycerol + UDP-glucose ⇌ Glcalpha1->2Glcalpha1->3acyl2Gro + UDP | cytosol | 2.4.1.208 | spy:SPy_0515 or abae:CL176_09770 | -
tRNA-guanine:queuine tRNA-ribosyltransferase | Base Q + tRNA guanine ⇌ tRNA queuine + Guanine | cytosol | 2.4.2.29 | psf:PSE_3210 or spi:MGAS10750_Spy0170 | -
ATP:N-acetyl-D-glucosamine 1-phosphotransferase | N-Acetyl-beta-D-glucosamine + ATP ⇌ 2-acetamido-2-deoxy-1-O-phosphonato-alpha-D-glucopyranose + ADP + H+ | cytosol | 2.7.1.162 | sgn:SGRA_0649 or cgrn:4412665_01849 | -
Monocarboxylic acid amide amidohydrolase | Monocarboxylic acid amide + H2O ⇌ Carboxylic acid + NH3 | cytosol | 3.5.1.4 | vei:Veis_0353 or lagg:B0E33_10030 or stg:MGAS15252_0730 | -
Pled | 2 GTP ⇌ cdiGMP + 2 PPi + 2 H+ | cytosol | 2.7.7.65 | mac:MA_2445 or pfac:PFJ30894_00939 or nam:NAMH_1049 or chit:FW415_19480 or asoc:CB4_03438 | -
Udp Glucose Nad 6 Oxidoreductase | H2O + NAD + UDP-glucose → UDPglucuronate + NADH + 4 H+ | cytosol | - | spa:M6_Spy0483 or stx:MGAS1882_1775 or sst:SSUST3_0748 | -
precorrin-6Y C5,15-methyltransferase (decarboxylating) | Cobalt-precorrin 6B + 2 S-Adenosyl-L-methionine ⇌ Cobalt-precorrin 8 + CO2 + 2 S-Adenosyl-homocysteine + H+ | cytosol | 2.1.1.132 | eav:EH197_13965 or ful:C4N20_15065 or mfe:Mefer_0878 | -
rxn03282 | 5beta-Cholestane-3alpha,7alpha,26-triol + NAD ⇌ 3alpha,7alpha-Dihydroxy-5beta-cholestan-26-al + NADH + H+ | cytosol | 1.1.1.1 | std:SPPN_10495 | -
glutathione-disulfide reductase | NADH + H+ + Oxidized glutathione ⇌ NAD + 2 GSH | cytosol | 1.8.1.7 | stg:MGAS15252_0655 | -
CTP:tRNA cytidylyltransferase | tRNA with a 3' cytidine + CTP ⇌ tRNA with a 3' CC + PPi + H+ | cytosol | 2.7.7.72 | cni:Calni_0967 or asac:ATHSA_1830 or jpo:G7058_11125 or stg:MGAS15252_0698 | -
ATP:tRNA adenylyltransferase | tRNA with a 3' CC + ATP ⇌ tRNA with a 3' CCA end + PPi + H+ | cytosol | 2.7.7.72 | cni:Calni_0967 or asac:ATHSA_1830 or jpo:G7058_11125 or stg:MGAS15252_0698 | -
2-dehydro-L-idonate:NADP+ 5-oxidoreductase | 2-Dehydro-D-galactonate + NADP ⇌ 2,5-diketo-D-gluconate + NADPH + H+ | cytosol | 1.1.1.274 | shy:SHJG_0670 | -
Acylphosphatase | H2O + 1,3-Bisphospho-D-glycerate → Phosphate + H+ + 3-Phosphoglycerate | cytosol | 3.6.1.7 | spm:spyM18_0405 | -
Nicotinate Nucleotide Pyrophosphate Phosphoribosyltransferase Carboxylating | 3 Quinolinate + H+ + 5 PRPP → 13 CO + 6 PPi + 3 Nicotinate ribonucleotide | cytosol | - | stg:MGAS15252_0204 | -
[enzyme]-S-sulfanylcysteine:tRNA-uridine sulfurtransferase(ATP-hydrolysing) | tRNA uridine + C15812 + ATP ⇌ tRNA containing s2U + C15811 + PPi + AMP | cytosol | 2.8.1.4 | stg:MGAS15252_1729 | -
Cyanoglycoside glucohydrolase | Cyanoglycoside + H2O ⇌ Cyanohydrin + D-Glucose | cytosol | 3.2.1.21 | noa:BKM31_32915 | -
B-Galactosidase | Galactose + D-Glucose → LACT + H2O | cytosol | 3.2.1.108, 3.2.1.23 | stg:MGAS15252_1189 | -
4-(phosphonooxy)threonine:NAD oxidoreductase | NAD + 4-(Phosphonooxy)-threonine → NADH + CO2 + 3-Amino-2-oxopropyl phosphate | cytosol | 1.1.1.262 | rhj:HZY79_12550 | -
Dihydrolipoamide Dehydrogenase | NAD + Dihydrolipoamide ⇌ NADH + H+ + Lipoamide | cytosol | 1.8.1.4 | stg:MGAS15252_0782 | -
PYRUVATEDECARB-RXN | Lipoamide + Pyruvate + H+ → S-Acetyldihydrolipoamide + CO2 | cytosol | 1.2.4.1 | spz:M5005_Spy0752 or spm:spyM18_1009 | -
3-Methyl-2-Oxobutanoate:Lipoamide Oxidoreductase(Decarboxylating And Acceptor-2-Methylpropanoylating) | 3-Methyl-2-oxobutanoate + H+ + Lipoamide → S-(2-Methylpropionyl)-dihydrolipoamide + CO2 | cytosol | 1.2.4.4 | phm:PSMK_10410 | -
2-oxoisovalerate dehydrogenase, putative / 3-methyl-2-oxobutanoate dehydrogenase, putative / branched-chain alpha-keto acid dehydrogenase E1 alpha subunit, putative | 2-Oxo-3-methylvalerate + H+ + Lipoamide ⇌ S-(2-Methylbutanoyl)-dihydrolipoamide + CO2 | cytosol | 1.2.4.4 | phm:PSMK_10410 | -
Fructokinase | ATP + D-Fructose ⇌ ADP + H+ + D-fructose-6-phosphate | cytosol | 2.7.1.1, 2.7.1.4 | stg:MGAS15252_1382 | -
Biomass Reaction | 0.4 Protein biosynthesis + 0.15 RNA transcription + 0.05 DNA replication + 0.05 Lipid + 0.2 Cell Wall polymer + 0.2 Cofactor Pool + 20 H2O + 20 ATP → Biomass + 20 ADP + 20 Phosphate | cytosol | - | - | -
Hydrogen selenide:NADP+ oxidoreductase | 3 H2O + 3 NADPH + Selenide → 3 NADP + 10 H+ + Selenite | cytosol | 1.8.1.2 | - | -
Acetyl-Coa Carboxylase (Biotin-Dependent) | Carboxybiotin-carboxyl-carrier protein + Acetyl-CoA ⇌ Holo-[carboxylase] + Malonyl-CoA | cytosol | 6.4.1.2 | spg:SpyM3_1518 or spg:SpyM3_1517 | -
biotin carboxylase | ATP + H2CO3 + Holo-[carboxylase] ⇌ ADP + Phosphate + H+ + Carboxybiotin-carboxyl-carrier protein | cytosol | 6.3.4.14 | spg:SpyM3_1519 | -